Pathway: Quorum sensing - Streptococcus gallolyticus subsp. gallolyticus ATCC BAA-2069
KEGG pathway sgg02024
Organism: Streptococcus gallolyticus subsp. gallolyticus ATCC BAA-2069 (Prokaryotes > Bacteria > Bacilli > Streptococcus)
Projected from a reference pathway through KEGG orthologs, so not all of it need apply to this organism.
Only part of this genome's gene assignments is listed here.
Class: Cellular Processes > Cellular community - prokaryotes

## Interactions and regulation (reference wiring, genes placed by orthology)
Key: -> activation, -| inhibition, => induced expression, =| repressed expression, --- binding, -+- dissociation, ..> indirect effect, -/- lost interaction, ... state change.
fasA1 => fasA1
fasA1 => comA; lcnD
luxS is linked to R-THMF (relation type not given)
srtK -> nisR (phosphorylation)
nisR => srtK; nisR; nisF; nisE; nisG

## Genes
aroG (SGGBAA2069_c18420): 3-deoxy-7-phosphoheptulonate synthase [K01626; EC 2.5.1.54]
aroG1 (SGGBAA2069_c18430): phospho-2-dehydro-3-deoxyheptonate aldolase [K01626; EC 2.5.1.54]
trpE (SGGBAA2069_c05180): anthranilate synthase component I [K01657; EC 4.1.3.27]
trpG (SGGBAA2069_c05190): anthranilate synthase component II [K01658; EC 4.1.3.27]
CYSA (SGGBAA2069_c17160): branched-chain amino acid transport system ATP-binding protein [K01995]
livF (SGGBAA2069_c17150): branched-chain amino acid transport system ATP-binding protein [K01996]
livH (SGGBAA2069_c17180): branched-chain amino acid transport system permease protein [K01997]
livM (SGGBAA2069_c17170): branched-chain amino acid transport system permease protein [K01998]
livK (SGGBAA2069_c17190): branched-chain amino acid transport system substrate-binding protein [K01999]
secA (SGGBAA2069_c18440): Protein translocase subunit secA [K03070; EC 7.4.2.8]
secE (SGGBAA2069_c01500): preprotein translocase subunit SecE [K03073]
secG (SGGBAA2069_c16520): preprotein translocase subunit SecG [K03075]
secY (SGGBAA2069_c00720): Preprotein translocase subunit SecY [K03076]
ffh (SGGBAA2069_c10650): Signal recognition particle subunit FFH\/SRP54 protein [K03106; EC 3.6.5.4]
ftsY (SGGBAA2069_c15710): signal recognition particle-docking protein FtsY [K03110]
yajC (SGGBAA2069_c02200): Preprotein translocase subunit YajC [K03210]
oxaA (SGGBAA2069_c17720): Inner membrane protein oxaA [K03217]
SGGBAA2069_c20730: unnamed protein product [K03217]
luxS (SGGBAA2069_c04220): S-ribosylhomocysteine lyase [K07173; EC 4.4.1.21]
fasA1 (SGGBAA2069_c19630): response regulator [K07707]
oppF (SGGBAA2069_c03160): oligopeptide transport system ATP-binding protein [K10823]
ribD (SGGBAA2069_c06490): diaminohydroxyphosphoribosylaminopyrimidine deaminase / 5-amino-6-(5-phosphoribosylamino)uracil reductase [K11752; EC 3.5.4.26, 1.1.1.193]
ciaR (SGGBAA2069_c11300): two-component system, OmpR family, response regulator CiaR [K14983]
oppB (SGGBAA2069_c03130): oligopeptide transport system permease protein [K15581]
oppC (SGGBAA2069_c03140): oligopeptide transport system permease protein [K15582]
oppD (SGGBAA2069_c03150): oligopeptide transport system ATP-binding protein [K15583]
comA (SGGBAA2069_c19830): ATP-binding cassette, subfamily C, bacteriocin exporter [K20344]
lcnD (SGGBAA2069_c19840): membrane fusion protein, peptide pheromone/bacteriocin exporter [K20345]
srtK (SGGBAA2069_c10890): two-component system, OmpR family, lantibiotic biosynthesis sensor histidine kinase NisK/SpaK [K20487; EC 2.7.13.3]
nisR (SGGBAA2069_c10900): two-component system, OmpR family, lantibiotic biosynthesis response regulator NisR/SpaR [K20488]
nisF (SGGBAA2069_c10930): lantibiotic transport system ATP-binding protein [K20490]
nisE (SGGBAA2069_c10920): lantibiotic transport system permease protein [K20491]
nisG (SGGBAA2069_c10910): lantibiotic transport system permease protein [K20492]
